KBase model GCF_000240165.1: Folate biosynthesis
Organism: Streptantibioticus cattleyicolor NRRL 8057 = DSM 46488
13 reactions and 12 genes.
The model file names no subsystems; reactions are grouped by the subsystem or pathway that their identifiers have in BiGG, VMH, KEGG or MetaCyc, so a group may be only a fragment of its pathway.

1. chorismate:L-glutamine aminotransferase (rxn01257_c0), EC 2.6.1.85
   L-Glutamine + Chorismate <=> L-Glutamate + ADC  (cytosol)
   Genes: (SCATT_RS14530 and SCATT_RS26010 and SCATT_RS06770) or (SCATT_RS26010 and SCATT_RS06770)

2. 7,8-dihydropteroate:L-glutamate ligase (ADP-forming) (rxn01603_c0), EC 6.3.2.12, 6.3.2.17
   ATP + L-Glutamate + Dihydropteroate => ADP + Phosphate + H+ + Dihydrofolate  (cytosol)
   Genes: SCATT_RS08025

3. Tetrahydrofolate:L-glutamate gamma-ligase (ADP-forming) (rxn00689_c0), EC 6.3.2.17
   ATP + L-Glutamate + Tetrahydrofolate => ADP + Phosphate + H+ + THF-L-glutamate  (cytosol)
   Genes: SCATT_RS08025

4. 4-amino-4-deoxychorismate pyruvate-lyase (rxn03841_c0), EC 4.1.3.38
   ADC => Pyruvate + H+ + ABEE  (cytosol)
   Genes: SCATT_RS25015 and SCATT_RS26030

5. 2-amino-4-hydroxy-6-hydroxymethyl-7,8-dihydropteridine-diphosphate:4-aminobenzoate 2-amino-4-hydroxydihydropteridine-6-methenyltransferase (rxn02201_c0), EC 2.5.1.15
   ABEE + 2-Amino-4-hydroxy-6-hydroxymethyl-7-8-dihydropteridinediphosphate => PPi + H+ + Dihydropteroate  (cytosol)
   Genes: SCATT_RS12370

6. 2-amino-4-hydroxy-6-hydroxymethyl-7,8-dihydropteridine:4-aminobenzoate 2-amino-4-hydroxydihydropteridine-6-methenyltransferase (rxn02200_c0), EC 2.5.1.15
   ABEE + 6-hydroxymethyl dihydropterin <=> H2O + Dihydropteroate  (cytosol)
   Genes: SCATT_RS12370

7. GTP 8,9-hydrolase (rxn00302_c0), EC 3.5.4.16
   H2O + GTP => Formamidopyrimidine nucleoside triphosphate  (cytosol)
   Genes: SCATT_RS12385 and SCATT_RS02590

8. formamidopyrimidine nucleoside triphosphate amidohydrolase (rxn03419_c0), EC 3.5.4.16
   H2O + Formamidopyrimidine nucleoside triphosphate <=> Formate + H+ + 2,5-Diaminopyrimidine nucleoside triphosphate  (cytosol)
   Genes: SCATT_RS12385 and SCATT_RS02590

9. 2,5-Diaminopyrimidine nucleoside triphosphate mutase (rxn03421_c0), EC 3.5.4.16
   2,5-Diaminopyrimidine nucleoside triphosphate <=> 2,5-Diamino-6-(5'-triphosphoryl-3',4'-trihydroxy-2'-oxopentyl)- amino-4-oxopyrimidine  (cytosol)
   Genes: SCATT_RS12385 and SCATT_RS02590

10. 2-Amino-4-hydroxy-6-(erythro-1,2,3-trihydroxypropyl) dihydropteridine triphosphate hydrolase (rxn03174_c0), EC 3.5.4.16
   2,5-Diamino-6-(5'-triphosphoryl-3',4'-trihydroxy-2'-oxopentyl)- amino-4-oxopyrimidine => H2O + 7,8-Dihydroneopterin 3'-triphosphate  (cytosol)
   Genes: SCATT_RS12385 and SCATT_RS02590

11. 2-Amino-4-hydroxy-6-(erythro-1,2,3-trihydroxypropyl) dihydropteridine triphosphate phosphohydrolase (alkaline optimum) (rxn03167_c0), EC 3.1.3.1
   3 H2O + 7,8-Dihydroneopterin 3'-triphosphate => 3 Phosphate + 3 H+ + Dihydroneopterin  (cytosol)
   Genes: SCATT_RS27035

12. 2-amino-4-hydroxy-6-(D-erythro-1,2,3-trihydroxypropyl)-7,8-dihydropteridine glycolaldehyde-lyase (rxn02504_c0), EC 4.1.2.25
   Dihydroneopterin <=> Glycolaldehyde + 6-hydroxymethyl dihydropterin  (cytosol)
   Genes: SCATT_RS12360

13. ATP:2-amino-4-hydroxy-6-hydroxymethyl-7,8-dihydropteridine 6'-pyrophosphotransferase (rxn02503_c0), EC 2.7.6.3
   ATP + 6-hydroxymethyl dihydropterin <=> AMP + H+ + 2-Amino-4-hydroxy-6-hydroxymethyl-7-8-dihydropteridinediphosphate  (cytosol)
   Genes: SCATT_RS12355